One subsystem of 1235829.3 (emmamglass/PATHGENN), a genome-scale metabolic model of Streptococcus pyogenes A20: 3 reactions and 3 genes.
The model file names no subsystems; reactions are grouped by the subsystem or pathway that their identifiers have in BiGG, VMH, KEGG or MetaCyc, so a group may be only a fragment of its pathway.
Gene identifiers with a prefix, such as too:C7K38_03785, appear to be sequence matches in KEGG and can belong to other species.

reaction | equation | compartment | EC | gene rule | PMID
Catechol:oxygen 2,3-oxidoreductase(decyclizing) | Catechol + O2 -> 2-Hydroxymuconic semialdehyde + H+ | cytosol | 1.13.11.2 | too:C7K38_03785 or spy:SPy_2103 | -
2,3-dihydroxybenzenesulfonate 2,3-dioxygenase | 3-Sulfocatechol + H2O + O2 -> 2 H+ + Sulfite + 2-Hydroxymuconate | cytosol | 1.13.11.2 | too:C7K38_03785 or spy:SPy_2103 | -
4-oxalocrotonate tautomerase | 2-Hydroxymuconate <-> 4-Oxalocrotonate | cytosol | 5.3.2.-, 5.3.2.6 | spy:SPy_1139 | -

Subsystem: Benzoate degradation